Nucleotide interconversion in Enterococcus faecalis UAA907
Subsystem of AGORA2 Enterococcus faecalis UAA907, a genome-scale metabolic model of Enterococcus faecalis UAA907, version 2.01. It holds 71 reactions and 36 genes.

- 2,3-cyclic UMP(1-) + H2O => 3-UMP(2-) + H+ in the cytosol. 2,3-Cyclic UMP 3-nucleotidohydrolase (EC 3.1.4.16), encoded by SCS_RS15720 or SCS_RS04000.
- 2,3-Cyclic CMP + H2O => 3-cmp + H+ in the cytosol. 2,3-Cyclic CMP 3-nucleotidohydrolase (EC 3.1.4.16), encoded by SCS_RS15720 or SCS_RS04000.
- 2,3-Cyclic AMP + H2O => 3-AMP(2-) + H+ in the cytosol. 2,3-Cyclic AMP 3-nucleotidohydrolase (EC 3.1.4.16), encoded by SCS_RS15720 or SCS_RS04000.
- 2,3-Cyclic GMP + H2O => 3-GMP + H+ in the cytosol. 2,3-Cyclic GMP 3-nucleotidohydrolase (EC 3.1.4.16), encoded by SCS_RS04000 or SCS_RS15720.
- AMP + ATP <=> 2 ADP in the cytosol. Adenylate Kinase (EC 2.7.4.3), encoded by 1157376.3.239_17.peg.
- AMP + triphosphate(5-) <=> ADP + Diphosphate in the cytosol. adenylate kinase (Inorganic triphosphate) (EC 2.7.4.3), encoded by SCS_RS04590.
- AMP + GTP <=> ADP + GDP in the cytosol. Adentylate Kinase (GTP) (EC 2.7.4.10, 2.7.4.4), encoded by 1157376.3.239_17.peg.
- ATP => 3,5-cyclic AMP(1-) + Diphosphate in the cytosol. Adenylate Cyclase (EC 4.6.1.1), encoded by SCS_RS14855 or SCS_RS14855.
- ADPribose + H2O => AMP + 2 H+ + alpha-D-Ribose 5-phosphate in the cytosol. ADPribose Diphosphatase (EC 3.6.1.13), encoded by SCS_RS14970.
- H2O + adenosine 3,5-bismonophosphate(4-) => AMP + phosphate in the cytosol. 3, 5-Bisphosphate Nucleotidase (EC 3.1.3.7, 3.1.3.97), no gene assigned.
- ATP + Cytidine => ADP + CMP + H+ in the cytosol. ATPcytidine 5-Phosphotransferase (EC 2.7.1.213, 2.7.1.48), encoded by SCS_RS06505.
- Cytidine + GTP => CMP + GDP + H+ in the cytosol. cytidine kinase (GTP) (EC 2.7.1.213, 2.7.1.48), encoded by SCS_RS06505.
- ATP + CMP <=> ADP + CDP in the cytosol. Cytidylate Kinase (CMP) (EC 2.7.4.14, 2.7.4.25), encoded by SCS_RS10990.
- AMP + CTP <=> ADP + CDP in the cytosol. adenylate kinase (CTP), encoded by 1157376.3.239_17.peg.
- ATP + CDP <=> ADP + CTP in the cytosol. Nucleoside-Diphosphate Kinase (ATP:CDP) (EC 2.7.4.6), encoded by SCS_RS07845.
- CTP + Reduced thioredoxin => dCTP + H2O + Oxidized thioredoxin in the cytosol. ribonucleoside-triphosphate reductase (CTP) (EC 1.17.4.2), encoded by SCS_RS15235.
- AMP + dCTP <=> ADP + dCDP in the cytosol. adenylate kinase (dCTP), encoded by 1157376.3.239_17.peg.
- ATP + dCMP <=> ADP + dCDP in the cytosol. Cytidylate Kinase (dCMP) (EC 2.7.4.13, 2.7.4.14, 2.7.4.25), encoded by SCS_RS10990.
- ATP + dCDP <=> ADP + dCTP in the cytosol. Nucleoside-Diphosphate Kinase (ATP:dCDP) (EC 2.7.4.6), encoded by SCS_RS07845.
- CDP + Reduced thioredoxin => dCDP + H2O + Oxidized thioredoxin in the cytosol. Ribonucleoside-Diphosphate Reductase (CDP) (EC 1.17.4.1), encoded by SCS_RS05475 and (SCS_RS10700 or SCS_RS05480) and SCS_RS05470.
- ATP + Deoxyuridine => ADP + dUMP + H+ in the cytosol. Deoxyuridine Kinase (ATP:Deoxyuridine) (EC 2.7.1.145, 2.7.1.21), encoded by SCS_RS14320.
- dUMP + 5,10-Methylenetetrahydrofolate => 7,8-Dihydrofolate + dTMP in the cytosol. Thymidylate Synthase (EC 2.1.1.45), encoded by 1157376.3.1530_20.peg.
- ATP + dTMP => ADP + dTDP in the cytosol. DTMP Kinase (EC 2.7.4.12, 2.7.4.13, 2.7.4.9), encoded by SCS_RS15285.
- AMP + dTTP <=> ADP + dTDP in the cytosol. adenylate kinase (dTTP), encoded by 1157376.3.239_17.peg.
- ATP + dTDP <=> ADP + dTTP in the cytosol. Nucleoside-Diphosphate Kinase (ATP:dTDP) (EC 2.7.4.6), encoded by SCS_RS07845.
- Deoxyuridine + phosphate <=> 2-Deoxy-D-ribose 1-phosphate + uracil in the cytosol. Deoxyuridine Phosphorylase (EC 2.4.2.1, 2.4.2.2, 2.4.2.3, 2.4.2.4), encoded by (SCS_RS04400 or SCS_RS04405) or SCS_RS04350.
- H2O + Inosine => Hypoxanthine + D-ribose in the cytosol. Inosine hydrolase (EC 3.2.2.8), encoded by SCS_RS12555.
- H2O + Hypoxanthine + NAD+ => H+ + NADH + Xanthine in the cytosol. hypoxanthine dehydrogenase (EC 1.17.1.4), encoded by SCS_RS14390 or SCS_RS14390.
- phosphate + xanthosine <=> alpha-D-Ribose 1-phosphate + Xanthine in the cytosol. Purine-Nucleoside Phosphorylase (Xanthosine) (EC 2.4.2.-, 2.4.2.1), encoded by SCS_RS04405 or SCS_RS04400.
- Adenosine + phosphate <=> Adenine + alpha-D-Ribose 1-phosphate in the cytosol. Purine-Nucleoside Phosphorylase (Adenosine) (EC 2.4.2.1), encoded by SCS_RS04400 or SCS_RS04405.
- Adenine + H2O + H+ => Hypoxanthine + Ammonium in the cytosol. adenine deaminase (EC 3.5.4.2), encoded by SCS_RS09410.
- ATP + GDP <=> ADP + GTP in the cytosol. Nucleoside-Diphosphate Kinase (ATP:GDP) (EC 2.7.4.6), encoded by SCS_RS07845.
- ATP + UDP <=> ADP + UTP in the cytosol. Nucleoside-Diphosphate Kinase (ATP:UDP) (EC 2.7.4.6), encoded by 1157376.3.889_16.peg.
- ATP + Ammonium + UTP => ADP + CTP + 2 H+ + phosphate in the cytosol. CTP Synthase (NH3) (EC 6.3.4.2), encoded by SCS_RS09045.
- Cytidine + UTP => CMP + H+ + UDP in the cytosol. UTPcytidine 5-phosphotransferase (EC 2.7.1.48), encoded by SCS_RS06505.
- Reduced thioredoxin + UTP => dUTP + H2O + Oxidized thioredoxin in the cytosol. ribonucleoside-triphosphate reductase (UTP) (EC 1.17.4.2), encoded by SCS_RS15235.
- AMP + dUTP <=> ADP + dUDP in the cytosol. adenylate kinase (dUTP), encoded by 1157376.3.239_17.peg.
- ATP + dUDP <=> ADP + dUTP in the cytosol. Nucleoside-Diphosphate Kinase (ATP:dUDP) (EC 2.7.4.6), encoded by SCS_RS07845.
- AMP + UTP <=> ADP + UDP in the cytosol. Uridine triphosphate:AMP phosphotransferase (EC 2.7.4.10), encoded by 1157376.3.239_17.peg.
- AMP + H2O => Adenosine + phosphate in the cytosol. 5-Nucleotidase (AMP) (EC 3.1.3.5), encoded by SCS_RS04000.
- H2O + Guanosine 3,5-bis(diphosphate) => GDP + Diphosphate in the cytosol. guanosine-3,5-bis(diphosphate) 3-diphosphatase (EC 3.1.7.2), encoded by SCS_RS0103345.
- ADP + Reduced thioredoxin => dADP + H2O + Oxidized thioredoxin in the cytosol. Ribonucleoside-Diphosphate Reductase (ADP) (EC 1.17.4.1), encoded by SCS_RS05475 and (SCS_RS05480 or SCS_RS10700) and SCS_RS05470.
- AMP + dATP <=> ADP + dADP in the cytosol. adenylate kinase (dATP), encoded by 1157376.3.239_17.peg.
- dATP + GMP <=> dADP + GDP in the cytosol. guanylate kinase (GMPdATP) (EC 2.7.4.8), encoded by SCS_RS16670 or SCS_RS14510.
- ATP + dADP <=> ADP + dATP in the cytosol. Nucleoside-Diphosphate Kinase (ATP:dADP) (EC 2.7.4.6), encoded by SCS_RS07845.
- ATP + dAMP(2-) <=> ADP + dADP in the cytosol. ATP:AMP Phosphotransferase Ec:2.7.4.11, encoded by SCS_RS04590.
- GDP + Reduced thioredoxin => dGDP + H2O + Oxidized thioredoxin in the cytosol. Ribonucleoside-Diphosphate Reductase (GDP) (EC 1.17.4.1), encoded by SCS_RS05475 and (SCS_RS05480 or SCS_RS10700) and SCS_RS05470.
- AMP + dGTP <=> ADP + dGDP in the cytosol. adenylate kinase (dGTP), encoded by 1157376.3.239_17.peg.
- ATP + dGMP <=> ADP + dGDP in the cytosol. Deoxyguanylate Kinase (dGMP:ATP) (EC 2.7.4.12, 2.7.4.13, 2.7.4.8), encoded by SCS_RS14510 or SCS_RS16670.
- ATP + dGDP <=> ADP + dGTP in the cytosol. Nucleoside-Diphosphate Kinase (ATP:dGDP) (EC 2.7.4.6), encoded by SCS_RS07845.
- Reduced thioredoxin + UDP => dUDP + H2O + Oxidized thioredoxin in the cytosol. Ribonucleoside-Diphosphate Reductase (UDP) (EC 1.17.4.1), encoded by SCS_RS05470 and (SCS_RS10700 or SCS_RS05480) and SCS_RS05475.
- ATP + Reduced thioredoxin => dATP + H2O + Oxidized thioredoxin in the cytosol. ribonucleoside-triphosphate reductase (ATP) (EC 1.17.4.2), encoded by SCS_RS15235.
- GTP + Reduced thioredoxin => dGTP + H2O + Oxidized thioredoxin in the cytosol. ribonucleoside-triphosphate reductase (GTP) (EC 1.17.4.2), encoded by SCS_RS15235.
- ATP + Thymidine => ADP + dTMP + H+ in the cytosol. Thymidine Kinase (ATP:Thymidine) (EC 2.7.1.145, 2.7.1.21), encoded by SCS_RS14320.
- ATP + UMP => ADP + UDP in the cytosol. uridylate kinase (UMP) (EC 2.7.4.22), encoded by 1157376.3.2046_15.peg.
- L-aspartate + GTP + IMP => N6-(1,2-Dicarboxyethyl)-AMP + GDP + 2 H+ + phosphate in the cytosol. Adenylosuccinate Synthase (EC 6.3.4.4), encoded by 1157376.3.78.peg.
- Cytidine + ITP(3-) => CMP + H+ + IDP(3-) in the cytosol. ITPcytidine 5-phosphotransferase (EC 2.7.4.14), encoded by SCS_RS10990.
- ATP + IDP(3-) <=> ADP + ITP(3-) in the cytosol. Nucleoside-Diphosphate Kinase (ATP:IDP) (EC 2.7.4.6), encoded by SCS_RS07845.
- 2-deoxyadenosine + H2O + H+ => Deoxyinosine + Ammonium in the cytosol. Deoxyadenosine Deaminase (EC 3.5.4.4), encoded by SCS_RS04340.
- ATP + 2-deoxyadenosine => ADP + dAMP(2-) + H+ in the cytosol. Deoxyadenosine Kinase (EC 2.7.1.145, 2.7.1.74, 2.7.1.76), encoded by SCS_RS06160 and SCS_RS06160.
- dAMP(2-) + H2O => 2-deoxyadenosine + phosphate in the cytosol. 5-Nucleotidase (dAMP) (EC 3.1.3.5, 3.1.3.89), encoded by SCS_RS04000.
- ATP + GMP <=> ADP + GDP in the cytosol. Guanylate Kinase (GMP:ATP) (EC 2.7.4.8), encoded by SCS_RS14510 or SCS_RS16670.
- GMP + 2 H+ + NADPH => IMP + NADP+ + Ammonium in the cytosol. GMP Reductase (EC 1.7.1.7), encoded by 1157376.3.2075.peg.
- H2O + IMP + NAD+ => H+ + NADH + Xanthosine 5-phosphate in the cytosol. IMP Dehydrogenase (EC 1.1.1.205), encoded by 1157376.3.1827_19.peg or 1157376.3.183_19.peg.
- ATP + L-glutamine + H2O + Xanthosine 5-phosphate => AMP + L-glutamate + GMP + 2 H+ + Diphosphate in the cytosol. GMP Synthase (EC 6.3.5.2), encoded by 1157376.3.4_17.peg.
- GMP + H2O => Guanosine + phosphate in the cytosol. 5-Nucleotidase (GMP) (EC 3.1.3.5), encoded by SCS_RS04000.
- Guanosine + H2O => Guanine + D-ribose in the cytosol. Guanosine ribohydrolase (EC 3.2.2.1), encoded by SCS_RS12555.
- H2O + Xanthosine 5-phosphate => phosphate + xanthosine in the cytosol. 5-Nucleotidase (XMP) (EC 3.1.3.5), encoded by SCS_RS04000.
- H2O + xanthosine => D-ribose + Xanthine in the cytosol. Xanthosine hydrolase (EC 3.2.2.8), encoded by SCS_RS12555.
- dGMP + H2O => Deoxyguanosine + phosphate in the cytosol. 5-Nucleotidase (dGMP) (EC 3.1.3.5, 3.1.3.89), encoded by SCS_RS04000.
- ATP + Deoxyguanosine => ADP + dGMP + H+ in the cytosol. ATP:Deoxyguanosine 5-Phosphotransferase (EC 2.7.1.113), encoded by SCS_RS06160 and SCS_RS06160.

Genes: SCS_RS15720, SCS_RS04000, SCS_RS09410, 1157376.3.239_17.peg, SCS_RS04590, SCS_RS14855, SCS_RS14970, 1157376.3.78.peg, SCS_RS09045, SCS_RS06505, SCS_RS10990, SCS_RS04340, SCS_RS06160, SCS_RS14510, SCS_RS16670, SCS_RS15285, SCS_RS14320, SCS_RS04400, SCS_RS04405, SCS_RS04350, 1157376.3.2075.peg, 1157376.3.4_17.peg, SCS_RS12555, SCS_RS14390, 1157376.3.1827_19.peg, 1157376.3.183_19.peg, SCS_RS07845, 1157376.3.889_16.peg, SCS_RS0103345, SCS_RS05475, SCS_RS05480, SCS_RS10700, SCS_RS05470, SCS_RS15235, 1157376.3.1530_20.peg, 1157376.3.2046_15.peg